Ascorbate and aldarate metabolism in Enterococcus faecium E1039
Subsystem of AGORA2 Enterococcus faecium E1039, a genome-scale metabolic model of Enterococcus faecium E1039, version 2.01. It holds 3 reactions and 4 genes.

- L-ascorbate-6-phosphate + H2O -> 3-keto-L-gulonate-6-phosphate + H+ in the cytosol. L-ascorbate 6-phosphate lactonase (EC 3.1.1.-), encoded by EFME1039_RS09345.
- D-Galactarate -> 5-Dehydro-4-deoxy-D-glucarate + H2O in the cytosol. galactarate dehydratase (EC 4.2.1.42), encoded by EFME1039_RS06480 or WP_002318605.1.
- L-gulono-1,4-lactone + H2O <-> L-gulonate + H+ in the cytosol. L-Gulono-1,4-lactone lactonohydrolase, encoded by pth [WP_002287401.1].